Biotin metabolism - Bibersteinia trehalosi USDA-ARS-USMARC-188
KEGG pathway btre00780
Organism: Bibersteinia trehalosi USDA-ARS-USMARC-188 (Prokaryotes > Bacteria > other Gammaproteobacteria > Bibersteinia)
Projected from a reference pathway through KEGG orthologs, so not all of it need apply to this organism.
Class: Metabolism > Metabolism of cofactors and vitamins

Pimeloyl-ACP biosynthesis, BioC-BioH pathway, malonyl-ACP => pimeloyl-ACP (module M00572, partly present)
(1) Malonyl-[acyl-carrier protein] => Malonyl-[acp] methyl ester. Reaction R09543. No gene is listed for this step.
(2) Malonyl-[acp] methyl ester => 3-Ketoglutaryl-[acp] methyl ester. Malonyl-[acp] methyl ester + Malonyl-[acyl-carrier protein] <=> 3-Ketoglutaryl-[acp] methyl ester + CO2 + Acyl-carrier protein (R10115, EC 2.3.1.179, 2.3.1.41). Catalysed by 3-oxoacyl-[acyl-carrier-protein] synthase I: F542_3360, F542_590; 3-oxoacyl-[acyl-carrier-protein] synthase II: F542_620.
(3) 3-Ketoglutaryl-[acp] methyl ester => 3-Hydroxyglutaryl-[acp] methyl ester. 3-Ketoglutaryl-[acp] methyl ester + NADPH + H+ <=> 3-Hydroxyglutaryl-[acp] methyl ester + NADP+ (R10116, EC 1.1.1.100). Catalysed by 3-oxoacyl-[acyl-carrier protein] reductase: F542_18050, F542_610.
(4) 3-Hydroxyglutaryl-[acp] methyl ester => Enoylglutaryl-[acp] methyl ester. 3-Hydroxyglutaryl-[acp] methyl ester <=> Enoylglutaryl-[acp] methyl ester + H2O (R10117, EC 4.2.1.59). Catalysed by 3-hydroxyacyl-[acyl-carrier-protein] dehydratase: F542_7510.
(5) Enoylglutaryl-[acp] methyl ester => Glutaryl-[acp] methyl ester. Enoylglutaryl-[acp] methyl ester + NADPH + H+ <=> Glutaryl-[acp] methyl ester + NADP+ (R10118, EC 1.3.1.10). Catalysed by enoyl-[acyl-carrier protein] reductase I: F542_11160.
(6) Glutaryl-[acp] methyl ester => 3-Ketopimeloyl-[acp] methyl ester. Glutaryl-[acp] methyl ester + Malonyl-[acyl-carrier protein] <=> 3-Ketopimeloyl-[acp] methyl ester + CO2 + Acyl-carrier protein (R10119, EC 2.3.1.179, 2.3.1.41). Catalysed by 3-oxoacyl-[acyl-carrier-protein] synthase I: F542_3360, F542_590; 3-oxoacyl-[acyl-carrier-protein] synthase II: F542_620.
(7) 3-Ketopimeloyl-[acp] methyl ester => 3-Hydroxypimeloyl-[acp] methyl ester. 3-Ketopimeloyl-[acp] methyl ester + NADPH + H+ <=> 3-Hydroxypimeloyl-[acp] methyl ester + NADP+ (R10120, EC 1.1.1.100). Catalysed by 3-oxoacyl-[acyl-carrier protein] reductase: F542_18050, F542_610.
(8) 3-Hydroxypimeloyl-[acp] methyl ester => Enoylpimeloyl-[acp] methyl ester. 3-Hydroxypimeloyl-[acp] methyl ester <=> Enoylpimeloyl-[acp] methyl ester + H2O (R10121, EC 4.2.1.59). Catalysed by 3-hydroxyacyl-[acyl-carrier-protein] dehydratase: F542_7510.
(9) Enoylpimeloyl-[acp] methyl ester => Pimeloyl-[acyl-carrier protein] methyl ester. Enoylpimeloyl-[acp] methyl ester + NADPH + H+ <=> Pimeloyl-[acyl-carrier protein] methyl ester + NADP+ (R10122, EC 1.3.1.10). Catalysed by enoyl-[acyl-carrier protein] reductase I: F542_11160.
(10) Pimeloyl-[acyl-carrier protein] methyl ester => Pimeloyl-[acyl-carrier protein]. Reaction R09725. No gene is listed for this step.

Further reactions
  7,8-Diaminononanoate => Dethiobiotin. ATP + 7,8-Diaminononanoate + CO2 <=> ADP + Orthophosphate + Dethiobiotin (R03182, EC 6.3.3.3). Catalysed by dethiobiotin synthetase: F542_10840.
  Dethiobiotin => Biotin. Dethiobiotin + Sulfur donor + 2 S-Adenosyl-L-methionine + 2 e- + 2 H+ <=> Biotin + 2 L-Methionine + 2 5'-Deoxyadenosine (R01078, EC 2.8.1.6). Catalysed by biotin synthase: F542_4010.
  8-Amino-7-(carboxyamino)nonanoate => Dethiobiotin. 8-Amino-7-(carboxyamino)nonanoate + ATP <=> Dethiobiotin + ADP + Orthophosphate (R12934, EC 6.3.3.3). Catalysed by dethiobiotin synthetase: F542_10840.
  Biotin => Biotinyl-5'-AMP. ATP + Biotin <=> Diphosphate + Biotinyl-5'-AMP (R01074, EC 6.3.4.15). Catalysed by BirA family transcriptional regulator, biotin operon repressor / biotin---[acetyl-CoA-carboxylase] ligase: F542_19380.
  Biotinyl-5'-AMP => Holo-[carboxylase]. Biotinyl-5'-AMP + Apo-[carboxylase] <=> AMP + Holo-[carboxylase] (R05145, EC 6.3.4.15). Catalysed by BirA family transcriptional regulator, biotin operon repressor / biotin---[acetyl-CoA-carboxylase] ligase: F542_19380.
